filtered-Reactions.tbl (DriesClose/Validation-PaRMMoSaHN): folate polyglutamylation
Organism: an organism or community that the file does not name
6 reactions and 2 genes.

reaction | equation | compartment | EC | gene rule | PMID
rxn01210_c0: 10-Formyltetrahydrofolate:L-glutamate ligase (ADP-forming) | ATP + L-Glutamate + 10-Formyltetrahydrofolate -> Phosphate + H+ + ADP + 10-Formyl-THF-L-glutamate | cytosol | 6.3.2.12 | EGBHEG_00145 | -
rxn06882_c0: 10-Formyltetrahydrofolyl L-glutamate:L-glutamate gamma-ligase (ADP-forming) | ATP + L-Glutamate + 10-Formyl-THF-L-glutamate -> Phosphate + H+ + ADP + 10-Formyl-THF-polyglutamate | cytosol | 6.3.2.17 | EGBHEG_00145 | -
rxn01603_c0: 7,8-dihydropteroate:L-glutamate ligase (ADP-forming) | ATP + L-Glutamate + Dihydropteroate -> Phosphate + H+ + ADP + Dihydrofolate | cytosol | 6.3.2.12 | EGBHEG_00145 | -
rxn00689_c0: Tetrahydrofolate:L-glutamate gamma-ligase (ADP-forming) | ATP + L-Glutamate + Tetrahydrofolate -> Phosphate + H+ + ADP + THF-L-glutamate | cytosol | 6.3.2.17 | EGBHEG_00145 | -
rxn00692_c0: 5,10-Methylenetetrahydrofolate:glycine hydroxymethyltransferase | H2O + Glycine + 5-10-Methylenetetrahydrofolate <-> L-Serine + Tetrahydrofolate | cytosol | 2.1.2.1 | EGBHEG_00590 | -
rxn15964_c0: 5,10-methylenetetrahydromethanopterin:glycine hydroxymethyltransferase | L-Serine + H4MPT -> H2O + Glycine + 5,10-Methylenetetrahydromethanopterin | cytosol | 2.1.2.1 | EGBHEG_00590 | -

Genes: EGBHEG_00145, EGBHEG_00590